Pathway: Glutathione metabolism - Mycobacterium tuberculosis variant bovis BCG Pasteur 1173P2
KEGG pathway mbb00480
Organism: Mycobacterium tuberculosis variant bovis BCG Pasteur 1173P2 (Prokaryotes > Bacteria > Actinomycetota > Mycobacterium)
Genes are placed on KEGG's reference pathway by orthology. The organism may not use every step.
Class: Metabolism > Metabolism of other amino acids

Reactions:
* L-Glutamate => gamma-L-Glutamyl-L-cysteine. ATP + L-Glutamate + L-Cysteine <=> ADP + Orthophosphate + gamma-L-Glutamyl-L-cysteine (R00894, EC 6.3.2.2). Catalysed by glutamate---cysteine ligase: gshA (BCG_3763c); glutamate---cysteine ligase / carboxylate-amine ligase: BCG_0472.
* 5-Oxoproline => L-Glutamate. ATP + 5-Oxoproline + 2 H2O <=> ADP + Orthophosphate + L-Glutamate (R00251, EC 3.5.2.9). Catalysed by 5-oxoprolinase (ATP-hydrolysing): oplA (BCG_0304c).
* Glutathione => Cys-Gly + L-Glutamate. Glutathione + H2O <=> Cys-Gly + L-Glutamate (R00494, EC 3.4.19.13). Catalysed by gamma-glutamyltranspeptidase / glutathione hydrolase: ggtA (BCG_0825c), ggtB (BCG_2408).
* Cys-Gly => Glycine + L-Cysteine. Cys-Gly + H2O <=> L-Cysteine + Glycine (R00899, EC 3.4.11.1, 3.4.11.2). Catalysed by leucyl aminopeptidase: pepB (BCG_2229); aminopeptidase N: pepN (BCG_2487).
* Glutathione + L-Amino acid => (5-L-Glutamyl)-L-amino acid + Cys-Gly. Glutathione + L-Amino acid <=> Cys-Gly + (5-L-Glutamyl)-L-amino acid (R01262, EC 2.3.2.2). Catalysed by gamma-glutamyltranspeptidase / glutathione hydrolase: ggtA, ggtB.
* R-S-Glutathione => R-S-Cysteinylglycine + L-Glutamate. R-S-Glutathione + H2O <=> R-S-Cysteinylglycine + L-Glutamate (R03916, EC 2.3.2.2). Catalysed by gamma-glutamyltranspeptidase / glutathione hydrolase: ggtA, ggtB.
* R-S-Cysteinylglycine => S-Substituted L-cysteine + Glycine. R-S-Cysteinylglycine + H2O <=> S-Substituted L-cysteine + Glycine (R04951, EC 3.4.11.1, 3.4.11.2). Catalysed by leucyl aminopeptidase: pepB; aminopeptidase N: pepN.
* NADP+ => NADPH. Isocitrate + NADP+ <=> 2-Oxoglutarate + CO2 + NADPH + H+ (R00267, EC 1.1.1.42). Catalysed by isocitrate dehydrogenase: icd2 (BCG_0097c), icd1 (BCG_3409c).
* NADP+ => NADPH. 6-Phospho-D-gluconate + NADP+ <=> D-Ribulose 5-phosphate + CO2 + NADPH + H+ (R01528, EC 1.1.1.44). Catalysed by 6-phosphogluconate dehydrogenase: gnd2 (BCG_1183), gnd1 (BCG_1880c).
* NADP+ => NADPH. beta-D-Glucose 6-phosphate + NADP+ <=> D-Glucono-1,5-lactone 6-phosphate + NADPH + H+ (R02736, EC 1.1.1.363, 1.1.1.49). Catalysed by glucose-6-phosphate 1-dehydrogenase: zwf1 (BCG_1182), zwf2 (BCG_1508c).
* Putrescine => Spermidine. S-Adenosylmethioninamine + Putrescine <=> 5'-Methylthioadenosine + Spermidine (R01920, EC 2.5.1.16). Catalysed by spermidine synthase: speE (BCG_2625).
* Cadaverine => Aminopropylcadaverine. S-Adenosylmethioninamine + Cadaverine <=> 5'-Methylthioadenosine + Aminopropylcadaverine (R08359, EC 2.5.1.16). Catalysed by spermidine synthase: speE.

Compounds on the reference map, across all species:
NADPH; NADP+; Acetyl-CoA; L-Glutamate; Glycine; Glutathione; Ascorbate; L-Ornithine; L-Cysteine; Glutathione disulfide; Putrescine; L-Amino acid; Spermidine; gamma-L-Glutamyl-L-cysteine; Spermine; RX; Cys-Gly; Cadaverine; 5-Oxoproline; Trypanothione; R-S-Glutathione; Trypanothione disulfide; Bis-gamma-glutamylcystine; (5-L-Glutamyl)-L-amino acid; Dehydroascorbate; S-Substituted L-cysteine; S-Substituted N-acetyl-L-cysteine; R-S-Cysteinylglycine; Glutathionylspermidine; Glutathionylspermine; Bis(glutathionyl)spermine; Bis(glutathionyl)spermine disulfide; Aminopropylcadaverine; Glutathionylaminopropylcadaverine; Homotrypanothione; Homotrypanothione disulfide; Tryparedoxin; Tryparedoxin disulfide

Related pathways:
* Arginine biosynthesis; Alanine, aspartate and glutamate metabolism; Cysteine and methionine metabolism; Taurine and hypotaurine metabolism; Cyanoamino acid metabolism
